One subsystem of SRR9220317.asm1 (Gibbons-Lab/2021_microbiome_course_data), a genome-scale metabolic model of an organism or community that the file does not name: 3 reactions and 4 genes.
The model file names no subsystems; reactions are grouped by the subsystem or pathway that their identifiers have in BiGG, VMH, KEGG or MetaCyc, so a group may be only a fragment of its pathway.

reaction | equation | compartment | EC | gene rule | PMID
Inorganic diphosphatase | H2O + Diphosphate -> H+ + 2 Phosphate | cytosol | 3.6.1.1 | k141_12_66 or k141_17_45 or k141_7_153 | -
Inorganic triphosphatase | H2O + Inorganic triphosphate -> H+ + Phosphate + Diphosphate | cytosol | 3.6.1.25 | k141_17_45 | -
Phosphoenolpyruvate carboxylase | CO2 + H2O + Phosphoenolpyruvate -> H+ + Oxaloacetate + Phosphate | cytosol | 4.1.1.31 | k141_23_47 | -

Subsystem: Anaplerotic Reactions